One subsystem of AGORA 1.03 Ureaplasma urealyticum serovar 8 str. ATCC 27618, a genome-scale metabolic model of Ureaplasma urealyticum serovar 8 str. ATCC 27618: 54 reactions and 12 genes.

reaction | equation | compartment | EC | gene rule | PMID
deoxycytidine kinase | ATP + Deoxycytidine ⇌ ADP + dCMP + H+ | cytosol | - | - | -
Cytidylate Kinase (dCMP) | ATP + dCMP ⇌ ADP + dCDP | cytosol | 2.7.4.13, 2.7.4.14, 2.7.4.25 | g.2647.peg.193 | -
adenylate kinase (dCTP) | AMP + dCTP ⇌ ADP + dCDP | cytosol | - | 626095.4.peg.246 | -
Nucleoside-Diphosphate Kinase (ATP:dCDP) | ATP + dCDP ⇌ ADP + dCTP | cytosol | 2.7.4.6 | - | -
UMP Kinase (dCTP) | dCTP + UMP ⇌ dCDP + UDP | cytosol | - | - | -
Adenylate Kinase | AMP + ATP ⇌ 2 ADP | cytosol | 2.7.4.3 | 626095.4.peg.246 | -
Adentylate Kinase (GTP) | AMP + GTP ⇌ ADP + GDP | cytosol | 2.7.4.10, 2.7.4.4 | 626095.4.peg.246 | -
ADPribose Diphosphatase | ADPribose + H2O → AMP + 2 H+ + alpha-D-Ribose 5-phosphate | cytosol | 3.6.1.13 | - | -
3, 5-Bisphosphate Nucleotidase | H2O + adenosine 3,5-bismonophosphate(4-) → AMP + phosphate | cytosol | 3.1.3.7, 3.1.3.97 | unknown gene | -
ATPcytidine 5-Phosphotransferase | ATP + Cytidine → ADP + CMP + H+ | cytosol | 2.7.1.213, 2.7.1.48 | g.2647.peg.575 | -
cytidine kinase (GTP) | Cytidine + GTP → CMP + GDP + H+ | cytosol | 2.7.1.213, 2.7.1.48 | g.2647.peg.575 | -
Cytidylate Kinase (CMP) | ATP + CMP ⇌ ADP + CDP | cytosol | 2.7.4.14, 2.7.4.25 | g.2647.peg.193 | -
adenylate kinase (CTP) | AMP + CTP ⇌ ADP + CDP | cytosol | - | 626095.4.peg.246 | -
Nucleoside-Diphosphate Kinase (ATP:CDP) | ATP + CDP ⇌ ADP + CTP | cytosol | 2.7.4.6 | - | -
ribonucleoside-triphosphate reductase (CTP) | CTP + Reduced thioredoxin → dCTP + H2O + Oxidized thioredoxin | cytosol | 1.17.4.2 | unknown gene | -
UMP Kinase (CTP) | CTP + UMP ⇌ CDP + UDP | cytosol | - | - | -
Deoxyadenosine Kinase | ATP + 2-deoxyadenosine → ADP + dAMP(2-) + H+ | cytosol | 2.7.1.145, 2.7.1.74, 2.7.1.76 | g.2647.peg.80 and g.2647.peg.80 | -
ATP:AMP Phosphotransferase Ec:2.7.4.11 | ATP + dAMP(2-) ⇌ ADP + dADP | cytosol | - | g.2647.peg.126 | -
adenylate kinase (dATP) | AMP + dATP ⇌ ADP + dADP | cytosol | - | 626095.4.peg.246 | -
guanylate kinase (GMPdATP) | dATP + GMP ⇌ dADP + GDP | cytosol | 2.7.4.8 | g.2647.peg.631 | -
Nucleoside-Diphosphate Kinase (ATP:dADP) | ATP + dADP ⇌ ADP + dATP | cytosol | 2.7.4.6 | - | -
UMP Kinase (dATP) | dATP + UMP ⇌ dADP + UDP | cytosol | - | - | -
Deoxyuridine Kinase (ATP:Deoxyuridine) | ATP + Deoxyuridine → ADP + dUMP + H+ | cytosol | 2.7.1.145, 2.7.1.21 | g.2647.peg.584 | -
ATP:dUMP Phosphotransferase | ATP + dUMP ⇌ ADP + dUDP | cytosol | - | g.2647.peg.631 | -
adenylate kinase (dUTP) | AMP + dUTP ⇌ ADP + dUDP | cytosol | - | 626095.4.peg.246 | -
Nucleoside-Diphosphate Kinase (ATP:dUDP) | ATP + dUDP ⇌ ADP + dUTP | cytosol | 2.7.4.6 | - | -
Deoxyuridine Phosphorylase | Deoxyuridine + phosphate ⇌ 2-Deoxy-D-ribose 1-phosphate + uracil | cytosol | 2.4.2.1, 2.4.2.2, 2.4.2.3 | g.2647.peg.100 | -
guanosine kinase | ATP + Guanosine → ADP + GMP + H+ | cytosol | 2.7.1.73 | - | -
Guanylate Kinase (GMP:ATP) | ATP + GMP ⇌ ADP + GDP | cytosol | 2.7.4.8 | g.2647.peg.631 or g.2647.peg.631 | -
Nucleoside-Diphosphate Kinase (ATP:GDP) | ATP + GDP ⇌ ADP + GTP | cytosol | 2.7.4.6 | - | -
Nucleoside-Diphosphate Kinase (ATP:UDP) | ATP + UDP ⇌ ADP + UTP | cytosol | 2.7.4.6 | - | -
CTP Synthase (NH3) | ATP + Ammonium + UTP → ADP + CTP + 2 H+ + phosphate | cytosol | 6.3.4.2 | g.2647.peg.243 | -
UTPcytidine 5-phosphotransferase | Cytidine + UTP → CMP + H+ + UDP | cytosol | - | g.2647.peg.575 | -
UMP Kinase (UTP) | UMP + UTP ⇌ 2 UDP | cytosol | - | - | -
Uridine triphosphate:AMP phosphotransferase | AMP + UTP ⇌ ADP + UDP | cytosol | - | 626095.4.peg.246 | -
Purine-Nucleoside Phosphorylase (Adenosine) | Adenosine + phosphate ⇌ Adenine + alpha-D-Ribose 1-phosphate | cytosol | 2.4.2.1 | g.2647.peg.100 | -
Purine-Nucleoside Phosphorylase (Xanthosine) | phosphate + xanthosine ⇌ alpha-D-Ribose 1-phosphate + Xanthine | cytosol | 2.4.2.-, 2.4.2.1 | g.2647.peg.100 | -
Ribonucleoside-Diphosphate Reductase (ADP) | ADP + Reduced thioredoxin → dADP + H2O + Oxidized thioredoxin | cytosol | 1.17.4.1 | - | -
Thymidine Kinase (ATP:Thymidine) | ATP + Thymidine → ADP + dTMP + H+ | cytosol | 2.7.1.145, 2.7.1.21 | g.2647.peg.584 | -
DTMP Kinase | ATP + dTMP → ADP + dTDP | cytosol | 2.7.4.12, 2.7.4.13, 2.7.4.9 | g.2647.peg.572 | -
adenylate kinase (dTTP) | AMP + dTTP ⇌ ADP + dTDP | cytosol | - | 626095.4.peg.246 | -
Nucleoside-Diphosphate Kinase (ATP:dTDP) | ATP + dTDP ⇌ ADP + dTTP | cytosol | 2.7.4.6 | - | -
Nucleoside triphosphate pyrophosphorylase (dttp) | dTTP + H2O → dTMP + H+ + Diphosphate | cytosol | 3.6.1.19, 3.6.1.9 | - | -
UMP Kinase | ATP + UMP ⇌ ADP + UDP | cytosol | 2.7.4.14, 2.7.4.22, 2.7.4.4 | 626095.4.peg.579 | -
UMP Kinase (GTP) | GTP + UMP ⇌ GDP + UDP | cytosol | - | - | -
adenylate kinase (Inorganic triphosphate) | AMP + triphosphate(5-) ⇌ ADP + Diphosphate | cytosol | 2.7.4.3 | g.2647.peg.126 | -
adenylate kinase (dGTP) | AMP + dGTP ⇌ ADP + dGDP | cytosol | - | 626095.4.peg.246 | -
Deoxyguanylate Kinase (dGMP:ATP) | ATP + dGMP ⇌ ADP + dGDP | cytosol | 2.7.4.12, 2.7.4.13, 2.7.4.8 | g.2647.peg.631 or g.2647.peg.631 | -
Nucleoside-Diphosphate Kinase (ATP:dGDP) | ATP + dGDP ⇌ ADP + dGTP | cytosol | 2.7.4.6 | - | -
Nucleoside triphosphate tripolyhydrolase | dGTP + H2O → Deoxyguanosine + triphosphate(5-) | cytosol | 3.1.5.1 | g.2647.peg.259 | -
ATP:Deoxyguanosine 5-Phosphotransferase | ATP + Deoxyguanosine → ADP + dGMP + H+ | cytosol | - | (g.2647.peg.80 and g.2647.peg.80) or g.2647.peg.80 | -
UMP Kinase (dGTP) | dGTP + UMP ⇌ dGDP + UDP | cytosol | - | - | -
ITPcytidine 5-phosphotransferase | Cytidine + ITP(3-) → CMP + H+ + IDP(3-) | cytosol | - | g.2647.peg.193 | -
Nucleoside-Diphosphate Kinase (ATP:IDP) | ATP + IDP(3-) ⇌ ADP + ITP(3-) | cytosol | 2.7.4.6 | - | -

Subsystem: Nucleotide interconversion